One subsystem of AGORA2 Leuconostoc citreum LBAE C11, a genome-scale metabolic model of Leuconostoc citreum LBAE C11, version 2.01: 4 reactions and 5 genes.
Reactions are grouped by the subsystem they have in other AGORA2 strains.

1. Adenine Phosphoribosyltransferase, EC 2.4.2.7, 2.4.2.8
   Adenine + 5-Phospho-alpha-D-ribose 1-diphosphate -> AMP + Diphosphate  (cytoplasm)
   Genes: LEUCOC11_RS07680

2. Guanine Phosphoribosyltransferase, EC 2.4.2.22, 2.4.2.7, 2.4.2.8
   Guanine + 5-Phospho-alpha-D-ribose 1-diphosphate -> GMP + Diphosphate  (cytoplasm)
   Genes: LEUCOC11_RS06210 or LEUCOC11_RS00615

3. Hypoxanthine Phosphoribosyltransferase (Hypoxanthine), EC 2.4.2.8
   Hypoxanthine + 5-Phospho-alpha-D-ribose 1-diphosphate -> IMP + Diphosphate  (cytoplasm)
   Genes: LEUCOC11_RS06210 or LEUCOC11_RS00615

4. uracil phosphoribosyltransferase, EC 2.4.2.9
   5-Phospho-alpha-D-ribose 1-diphosphate + uracil -> Diphosphate + UMP  (cytoplasm)
   Genes: LEUCOC11_RS03355 and (LEUCOC11_RS03355 or LEUCOC11_RS00985)

Subsystem: Nucleotide salvage pathway